One subsystem of P1_D1 (Mvgnu/glyclact), a genome-scale metabolic model of an organism or community that the file does not name: 3 reactions.
The model file names no subsystems; reactions are grouped by the subsystem or pathway that their identifiers have in BiGG, VMH, KEGG or MetaCyc, so a group may be only a fragment of its pathway.

- ADPglucose + H2O => AMP + D-Glucose 1-phosphate + 2 H+ in the cytosol. ADPglucose diphosphatase (EC 3.6.1.13, 3.6.1.21, 3.6.1.9), no gene assigned. KEGG R00951; MetaNetX MNXR95478.
- CMP + CTP <=> 2 CDP in the cytosol. Adenylate kinase, no gene assigned. MetaNetX MNXR96876.
- ATP + DIDP; 2'-deoxyinosine-5'-diphosphate(3-) <=> ADP + DITP(4-) in the cytosol. Nucleoside-diphosphate kinase (ATP dIDP) (EC 2.7.4.6), no gene assigned. Rhea 30939, 30940; KEGG R03530; MetaNetX MNXR101934.

Subsystem: Nucleotides